One subsystem of AGORA2 Bacteroides sartorii dnLKV3, a genome-scale metabolic model of Bacteroides sartorii dnLKV3, version 2.01: 12 reactions and 13 genes.

1. arabinose-5-phosphate isomerase, EC 5.3.1.13
   D-ribulose 5-phosphate(2-) <=> D-Arabinose 5-phosphate  (cytosol)
   Genes: C802_RS18700

2. altronate hydrolase, EC 4.2.1.7
   D-Altronate => 2-Dehydro-3-deoxy-D-gluconate + H2O  (cytosol)
   Genes: C802_RS07000

3. 2-dehydro-3-deoxygluconokinase, EC 2.7.1.178, 2.7.1.45
   2-Dehydro-3-deoxy-D-gluconate + ATP => 2-Dehydro-3-deoxy-D-gluconate 6-phosphate + ADP + H+  (cytosol)
   Genes: C802_RS06990 or C802_RS20645

4. L-arabinose isomerase, EC 5.3.1.4
   L-arabinose <=> L-Ribulose  (cytosol)
   Genes: C802_RS05760

5. glucuronate isomerase (D-glucuronate), EC 5.3.1.12
   D-glucuronate <=> D-Fructuronate  (cytosol)
   Genes: C802_RS06900

6. Mannonate oxidoreductase, EC 1.1.1.57
   D-Mannonate + NAD+ <=> D-Fructuronate + H+ + NADH  (cytosol)
   Genes: C802_RS18725

7. glucuronate isomerase (D-galacturonate), EC 5.3.1.12
   D-Galacturonate <=> D-Tagaturonate  (cytosol)
   Genes: C802_RS06900

8. tagaturonate reductase, EC 1.1.1.58
   D-Altronate + NAD+ <=> H+ + NADH + D-Tagaturonate  (cytosol)
   Genes: C802_RS06895

9. D-mannonate hydrolyase, EC 4.2.1.8
   D-Mannonate => 2-Dehydro-3-deoxy-D-gluconate + H2O  (cytosol)
   Genes: C802_RS18720 or C802_RS07100

10. L-ribulose-phosphate 4-epimerase, EC 5.1.3.4
   L-Ribulose 5-phosphate <=> D-xylulose 5-phosphate(2-)  (cytosol)
   Genes: C802_RS05765

11. Rhamnulokinase, EC 2.7.1.5
   ATP + L-xylulose <=> ADP + H+ + L-Xylulose 1-phosphate  (cytosol)
   Genes: C802_RS16990

12. xylose isomerase, EC 5.3.1.5
   aldehydo-D-xylose <=> D-xylulose  (cytosol)
   Genes: C802_RS07850

Genes: C802_RS18700, C802_RS07000, C802_RS05760, C802_RS06990, C802_RS20645, C802_RS06900, C802_RS18725, C802_RS18720, C802_RS07100, C802_RS05765, C802_RS16990, C802_RS06895, C802_RS07850

Subsystem: Pentose and glucuronate interconversions